Reactions with no subsystem in an organism or community that the file does not name (part 3 of 3)
Subsystem of BP (cumbof/muODE), a genome-scale metabolic model of an organism or community that the file does not name. It holds 384 reactions and 66 genes.

reaction | equation | compartment | EC | gene rule | PMID
rxn08428_c0: ethanol transport via diffusion (extracellular to periplasm) | Ethanol [cytosol] <-> Ethanol [extracellular space] | several | - | - | -
rxn08635_c0: Glyceraldehyde transport via diffusion (extracellular to periplasm) | D-Glyceraldehyde [cytosol] <-> D-Glyceraldehyde [extracellular space] | several | - | - | -
rxn08685_c0: hydrogen peroxide transport via diffusion (external) | H2O2 [cytosol] <-> H2O2 [extracellular space] | several | - | - | -
rxn08689_c0: h2s transport (periplasm) | H+ [cytosol] + H2S [cytosol] <-> H+ [extracellular space] + H2S [extracellular space] | several | - | - | -
rxn08691_c0: hydrogen transport via diffusion (extracellular to periplasm) | H2 [cytosol] <-> H2 [extracellular space] | several | - | - | -
rxn08751_c0: Indole transport via diffusion (extracellular to periplasm) | indol [cytosol] <-> indol [extracellular space] | several | - | - | -
rxn08956_c0: molybdate transport via diffusion (extracellular to periplasm) | Molybdate [cytosol] <-> Molybdate [extracellular space] | several | - | - | -
rxn08966_c0: nitrious oxide transport via diffusion (extracellular to periplasm) | Nitrous oxide [cytosol] <-> Nitrous oxide [extracellular space] | several | - | - | -
rxn09008_c0: nitric oxide transport via diffusion (extracellular to periplasm) | NO [cytosol] <-> NO [extracellular space] | several | - | - | -
rxn09169_c0: propanal transport via diffusion (extracellular to periplasm) | Propanal [cytosol] <-> Propanal [extracellular space] | several | - | - | -
rxn09317_c0: Trimethylamine N-oxide transport via diffusion (extracellular to periplasm) | (CH3)3NO [cytosol] <-> (CH3)3NO [extracellular space] | several | - | - | -
rxn10470_c0: Methanethiol Transport | MTTL [extracellular space] <-> MTTL [cytosol] | several | - | - | -
rxn10471_c0: Methane Transport | Methane [extracellular space] <-> Methane [cytosol] | several | - | - | -
rxn10480_c0: CO transporter via diffusion | H+ [extracellular space] + CO [cytosol] <-> H+ [cytosol] + CO [extracellular space] | several | - | - | -
rxn10570_c0: Methanol diffusion | Methanol [extracellular space] <-> Methanol [cytosol] | several | - | - | -
rxn00430_c0: methanol:NAD+ oxidoreductase | NAD + Methanol <-> H+ + NADH + Formaldehyde | cytosol | 1.1.1.244 | - | -
rxn08461_c0: formaldehyde transport via diffusion (extracellular to periplasm) | Formaldehyde [cytosol] <-> Formaldehyde [extracellular space] | several | - | - | -
rxn12217_c0: formaldehyde thf binding | Tetrahydrofolate + Formaldehyde -> H2O + 5-10-Methylenetetrahydrofolate | cytosol | - | - | -
rxn90071_c0: methylene tetrahydrofolate reductase (bifurcating) | 2 NAD + 5-Methyltetrahydrofolate + 2 Reducedferredoxin <-> 2 NADH + 5-10-Methylenetetrahydrofolate + 2 Oxidizedferredoxin | cytosol | - | - | -
rxn10577_c0: Nitrogen exchange, diffusion | N2 [extracellular space] <-> N2 [cytosol] | several | - | - | -
rxn31154_c0: Ex16 | hn [extracellular space] <-> hn [cytosol] | several | - | - | -
rxn39175_c0: TrnRxn_cpd03662 | n-Butanol [cytosol] <-> n-Butanol [extracellular space] | several | - | - | -
rxn90022_c0: Acetone diffusion | Acetone [cytosol] <-> Acetone [extracellular space] | several | - | - | -
rxn90023_c0 | 1,3-Propanediol [cytosol] <-> 1,3-Propanediol [extracellular space] | several | - | - | -
rxn90147_c0: skatole diffusion | Skatole [extracellular space] <-> Skatole [cytosol] | several | - | - | -
rxn00001_c0: diphosphate phosphohydrolase | H2O + PPi -> H+ + 2 Phosphate | cytosol | 3.6.1.1 | - | -
rxn00102_c0: carbonate hydro-lyase (carbon-dioxide-forming) | H+ + H2CO3 <-> CO2 + H2O | cytosol | 4.2.1.1 | - | -
rxn00137_c0: Adenosine 3',5'-bisphosphate 3'-phosphohydrolase | H2O + Adenosine 3-5-bisphosphate -> Phosphate + AMP | cytosol | 3.1.3.7 | - | -
rxn00297_c0: UDP-N-acetyl-D-glucosamine 2-epimerase | UDP-N-acetylglucosamine <-> UDP-N-acetyl-D-mannosamine | cytosol | 5.1.3.14 | - | -
rxn00438_c0: ATP:thiamin-phosphate phosphotransferase | H+ + ATP + Thiamine phosphate -> TPP + ADP | cytosol | 2.7.4.16 | - | -
rxn01207_c0: 4-methyl-2-oxopentanoate:NAD+ oxidoreductase (CoA-mehtylpropanoylating) | NAD + CoA + 4MOP -> CO2 + NADH + Isovaleryl-CoA | cytosol | 1.2.1.25 | - | -
rxn05275_c0: b-ketoacyl synthetase (Iso-C17:0) | 17 H+ + 12 NADPH + 6 Malonyl-CoA + Isovaleryl-CoA -> 6 CO2 + 5 H2O + 12 NADP + 7 CoA + fa11 | cytosol | - | - | -
rxn01213_c0: Dimethylallyl-diphosphate:isopentenyl-diphosphate | Isopentenyldiphosphate + DMAPP <-> H+ + PPi + Geranyldiphosphate | cytosol | 2.5.1.1 | - | -
rxn01466_c0: Geranyl-diphosphate:isopentenyl-diphosphate geranyltrans-transferase | Isopentenyldiphosphate + Geranyldiphosphate -> H+ + PPi + Farnesyldiphosphate | cytosol | 2.5.1.10 | - | -
rxn09037_c0: (2E,6E)-farnesyl-diphosphate:isopentenyl-diphosphate farnesyltranstransferase (adding 5 isopentenyl units) | 5 Isopentenyldiphosphate + Farnesyldiphosphate -> 5 H+ + 5 PPi + Farnesylfarnesylgeraniol | cytosol | 2.5.1.90 | - | -
rxn09345_c0: Undecaprenyl diphosphate synthase | 8 Isopentenyldiphosphate + Farnesyldiphosphate -> 8 H+ + 8 PPi + Bactoprenyl diphosphate | cytosol | 2.5.1.31 | - | -
rxn01258_c0: Chorismate hydroxymutase | Chorismate <-> Isochorismate | cytosol | 5.4.4.2 | - | -
rxn01633_c0: 2-Dehydro-3-deoxy-L-arabinonate hydro-lyase | 2-Dehydro-3-deoxy-L-pentonate -> H2O + 2,5-Dioxopentanoate | cytosol | 4.2.1.141, 4.2.1.43 | - | -
rxn02011_c0: UDP-N-acetylmuramoyl-L-alanyl-D-glutamate:(L)-meso-2,6-diaminoheptanedioate gamma-ligase (ADP-forming) | ATP + meso-2,6-Diaminopimelate + UDP-N-acetylmuramoyl-L-alanyl-D-glutamate -> H+ + ADP + Phosphate + UDP-N-acetylmuramoyl-L-alanyl-D-gamma-glutamyl-meso-2-6-diaminopimelate | cytosol | 6.3.2.13 | - | -
rxn02213_c0: 3-Dehydroquinate hydro-lyase | 5-Dehydroquinate -> H2O + 3-Dehydroshikimate | cytosol | 4.2.1.10 | - | -
rxn04662_c0: shikimate:NAD+ 3-oxidoreductase | NAD + Shikimate <-> H+ + NADH + 3-Dehydroshikimate | cytosol | 1.1.1.282 | - | -
rxn02269_c0: (S)-3-methyl-2-oxopentanoate:NAD+ 2-oxidoreductase (CoA-methylbutanoylating) | NAD + CoA + 3MOP -> CO2 + NADH + 2-Methylbutyryl-CoA | cytosol | 1.2.1.25 | - | -
rxn05276_c0: b-ketoacyl synthetase (Anteiso-C17:0) | 17 H+ + 12 NADPH + 6 Malonyl-CoA + 2-Methylbutyryl-CoA -> 6 CO2 + 5 H2O + 12 NADP + 7 CoA + fa12 | cytosol | - | - | -
rxn03841_c0: 4-amino-4-deoxychorismate pyruvate-lyase | ADC -> Pyruvate + H+ + ABEE | cytosol | 4.1.3.38 | - | -
rxn05224_c0: Riboflavin permease | Riboflavin [extracellular space] <-> Riboflavin [cytosol] | several | - | - | -
rxn00392_c0: ATP:riboflavin 5'-phosphotransferase | ATP + Riboflavin -> H+ + ADP + FMN | cytosol | 2.7.1.26 | - | -
rxn00122_c0: ATP:FMN adenylyltransferase | ATP + FMN <-> PPi + FAD | cytosol | 2.7.7.2 | - | -
rxn05308_c0: Pantothenate reversible transport via proton symport | H+ [extracellular space] + PAN [extracellular space] <-> H+ [cytosol] + PAN [cytosol] | several | - | - | -
rxn08233_c0: Chloride/proton antiport | H+ [cytosol] + 2 Cl- [extracellular space] <-> H+ [extracellular space] + 2 Cl- [cytosol] | several | - | - | -
rxn10954_c0: Fatty acid biosynthesis (n-C18:0) | 23 H+ + 16 NADPH + Acetoacetyl-ACP + 7 Malonyl-acyl-carrierprotein- -> 7 CO2 + 8 H2O + 16 NADP + 7 ACP + Octadecanoyl-ACP | cytosol | - | - | -
rxn01256_c0: Chorismate pyruvatemutase | Chorismate -> Prephenate | cytosol | 5.4.99.5 | - | -
rxn01268_c0: Prephenate:NAD+ oxidoreductase(decarboxylating) | NAD + Prephenate -> CO2 + NADH + p-hydroxyphenylpyruvate | cytosol | 1.3.1.12 | - | -
rxn01300_c0: ATP:L-homoserine O-phosphotransferase | ATP + L-Homoserine -> H+ + ADP + O-Phospho-L-homoserine | cytosol | 2.7.1.39 | - | -
rxn00131_c0: AMP phosphoribohydrolase | H2O + AMP -> Adenine + ribose-5-phosphate | cytosol | 3.2.2.4 | - | -
rxn00174_c0: malonyl-CoA carboxy-lyase (acetyl-CoA-forming) | H+ + Malonyl-CoA -> CO2 + Acetyl-CoA | cytosol | 4.1.1.9 | - | -
rxn02751_c0: rxn02751 | H2O + Citraconate <-> D-erythro-3-Methylmalate | cytosol | - | - | -
rxn05605_c0: Maltose permease MAL31 | 2 H+ [extracellular space] + L-Malate [extracellular space] <-> 2 H+ [cytosol] + L-Malate [cytosol] | several | 2.A.56.-.- | - | -
rxn09010_c0: 5'-nucleotidase (dIMP) | H2O + dIMP -> Phosphate + Deoxyinosine | cytosol | 3.1.3.5 | - | -
rxn01419_c0: (1R,2S)-1-hydroxybutane-1,2,4-tricarboxylate:NAD+ oxidoreductase (decarboxylating) | NAD + Homoisocitrate -> CO2 + NADH + 2-Oxoadipate | cytosol | 1.1.1.87, 1.1.1.286 | - | -
rxn01521_c0: 2'-Deoxyuridine 5'-monophosphate phosphohydrolase | H2O + dUMP -> Phosphate + Deoxyuridine | cytosol | 3.1.3.5 | - | -
rxn01670_c0: Nicotinamide ribonucleotide phosphohydrolase | H2O + Nicotinamide ribonucleotide -> Phosphate + N-Ribosylnicotinamide | cytosol | 3.1.3.5 | - | -
rxn01802_c0: Glutaryl-CoA:(acceptor) 2,3-oxidoreductase (decarboxylating) | H+ + FAD + Glutaryl-CoA -> CO2 + Crotonyl-CoA + FADH2 | cytosol | 1.3.8.6 | - | -
rxn16150_c0: ethylmalonyl-CoA:NADP+ oxidoreductase (decarboxylating) | CO2 + 5 H+ + NADPH + Crotonyl-CoA -> NADP + Ethylmalonyl-CoA | cytosol | 1.3.1.85 | - | -
rxn01961_c0: Xanthosine 5'-phosphate phosphohydrolase | H2O + XMP -> Phosphate + Xanthosine | cytosol | 3.1.3.5 | - | -
rxn02466_c0: 2-Hydroxybutane-1,2,4-tricarboxylate hydro-lyase | Homocitrate <-> H2O + cis-Homoaconitate | cytosol | 4.2.1.114 | - | -
rxn03034_c0: Homoisocitrate hydro-lyase | Homoisocitrate <-> H2O + cis-Homoaconitate | cytosol | 4.2.1.114 | - | -
rxn04792_c0: S-(hydroxymethyl)glutathione dehydrogenase | NAD + S-(Hydroxymethyl)glutathione -> H+ + NADH + S-Formylglutathione | cytosol | 1.1.1.284 | - | -
rxn05312_c0: Inorganic phosphate transporter | Phosphate [extracellular space] + 2 H+ [extracellular space] <-> 2 H+ [cytosol] + Phosphate [cytosol] | several | 2.A.20.-.- | - | -
rxn01684_c0: purine-nucleoside:phosphate ribosyltransferase | Phosphate + Nebularine <-> Ribose 1-phosphate + Purine | cytosol | 2.4.2.1 | - | -
rxn00407_c0: CTP aminohydrolase | H+ + H2O + CTP -> NH3 + UTP | cytosol | 3.5.4.13 | - | -
rxn00213_c0: UTP:alpha-D-glucose-1-phosphate uridylyltransferase | UTP + Glucose-1-phosphate <-> PPi + UDP-glucose | cytosol | 2.7.7.64, 2.7.7.9 | - | -
rxn01484_c0: N-Acetyl-D-glucosamine-6-phosphate amidohydrolase | H2O + N-Acetyl-D-glucosamine 6-phosphate -> Acetate + D-Glucosamine phosphate | cytosol | 3.5.1.25 | - | -
rxn01505_c0: N-Acetyl-D-glucosamine 1-phosphate 1,6-phosphomutase | N-Acetyl-D-glucosamine 6-phosphate <-> N-Acetyl-D-glucosamine1-phosphate | cytosol | 5.4.2.3 | - | -
rxn01672_c0: dCTP aminohydrolase | H+ + H2O + dCTP -> NH3 + dUTP | cytosol | 3.5.4.13 | - | -
rxn22497_c0: succinyl-CoA:mesaconate CoA-transferase | H+ + Succinyl-CoA + Mesaconate -> Succinate + Mesaconyl-CoA | cytosol | 2.8.3.26 | - | -
rxn02666_c0: L-2-amino-3-oxobutanoate decarboxylation (spontaneous) | H+ + L-2-Amino-acetoacetate -> CO2 + Aminoacetone | cytosol | - | - | -
rxn05612_c0: melibiose transport in via symport | H+ [extracellular space] + Melibiose [extracellular space] <-> H+ [cytosol] + Melibiose [cytosol] | several | - | - | -
rxn05316_c0: INSt2r | H+ [extracellular space] + Inosine [extracellular space] <-> H+ [cytosol] + Inosine [cytosol] | several | - | - | -
rxn05318_c0: ADNt2r | H+ [extracellular space] + Adenosine [extracellular space] <-> H+ [cytosol] + Adenosine [cytosol] | several | - | - | -
rxn01137_c0: Adenosine aminohydrolase | H+ + H2O + Adenosine -> NH3 + Inosine | cytosol | 3.5.4.4 | - | -
rxn01647_c0: Nicotinate D-ribonucleoside:orthophosphate ribosyltransferase | Phosphate + Nicotinate D-ribonucleoside -> H+ + Ribose 1-phosphate + Niacin | cytosol | 2.4.2.1 | - | -
rxn90113_c0: Extracellular xylan degradation | 49 H2O + Xylan-b-1-4-e0 -> 50 Xylan-b-1-4-e0 | extracellular space | 3.2.1.8 | - | -
rxn05226_c0: D-glucose transport via PEP:Pyr PTS | Phosphoenolpyruvate [cytosol] + D-Glucose [extracellular space] -> Pyruvate [cytosol] + D-glucose-6-phosphate [cytosol] | several | - | - | -
rxn00363_c0: Cytidine-5'-monophosphate phosphohydrolase | H2O + CMP -> Phosphate + Cytidine | cytosol | 3.1.3.5 | - | -
rxn33320_c0: ditrans,tricis-hexaprenyl-diphosphate:isopentenyl-diphosphate | Isopentenyldiphosphate + ditrans,tricis-Hexaprenyl diphosphate -> H+ + PPi + ditrans,tetracis-Heptaprenyl diphosphate | cytosol | 2.5.1.31 | - | -
rxn33047_c0: ditrans,tetracis-heptaprenyl-diphosphate:isopentenyl-diphosphate | Isopentenyldiphosphate + ditrans,tetracis-Heptaprenyl diphosphate -> H+ + PPi + ditrans,pentacis-Octaprenyl diphosphate | cytosol | 2.5.1.31 | - | -
rxn32808_c0: ditrans,pentacis-octaprenyl-diphosphate:isopentenyl-diphosphate | Isopentenyldiphosphate + ditrans,pentacis-Octaprenyl diphosphate -> H+ + PPi + ditrans,hexacis-Nonaprenyl diphosphate | cytosol | 2.5.1.31 | - | -
rxn32623_c0: ditrans,hexacis-nonaprenyl-diphosphate:isopentenyl-diphosphate | Isopentenyldiphosphate + ditrans,hexacis-Nonaprenyl diphosphate -> 3 H+ + PPi + all trans Decaprenyl diphosphate | cytosol | 2.5.1.31 | - | -
rxn05573_c0: D-glucose transport in via proton symport | D-Glucose [extracellular space] + H+ [extracellular space] -> H+ [cytosol] + D-Glucose [cytosol] | several | - | - | -
rxn29736_c0: TRANS-RXNAVI-26716.ce | GTP [cytosol] + H+ [extracellular space] -> H+ [cytosol] + GTP [extracellular space] | several | - | - | -
rxn05527_c0: cytosine transport in via proton symport | H+ [extracellular space] + Cytosine [extracellular space] <-> H+ [cytosol] + Cytosine [cytosol] | several | - | - | -
rxn05150_c0: zinc transport via ABC system | H2O [cytosol] + ATP [cytosol] + Zn2+ [extracellular space] -> H+ [cytosol] + ADP [cytosol] + Phosphate [cytosol] + Zn2+ [cytosol] | several | 3.A.1.15.-, 7.2.2.s | ABXX02000001_1_187 or ABXX02000002_1_415 or ABXX02000002_1_432 | -
rxn09388_c0: Zn2+-exporting ATPase | H2O [cytosol] + ATP [cytosol] + Zn2+ [cytosol] -> H+ [cytosol] + ADP [cytosol] + Phosphate [cytosol] + Zn2+ [extracellular space] | several | 3.6.3.5, 7.2.2.j | ABXX02000001_1_187 or ABXX02000002_1_415 or ABXX02000002_1_432 | -
rxn09389_c0: zinc (Zn+2) transport out via proton antiport (periplasm) | Zn2+ [cytosol] + 2 H+ [extracellular space] <-> 2 H+ [cytosol] + Zn2+ [extracellular space] | several | - | ABXX02000002_1_300 | -
rxn05151_c0: ATP phosphohydrolase (polar-amino-acid-importing) | H2O [cytosol] + ATP [cytosol] + L-Lysine [extracellular space] -> H+ [cytosol] + ADP [cytosol] + Phosphate [cytosol] + L-Lysine [cytosol] | several | 3.6.3.21 | ABXX02000001_1_116 or ABXX02000007_1_18 or ABXX02000007_1_19 | -
rxn05305_c0: L-lysine transport out via proton antiport reversible | L-Lysine [cytosol] + H+ [extracellular space] -> H+ [cytosol] + L-Lysine [extracellular space] | several | - | ABXX02000004_1_70 or ABXX02000004_1_98 or ABXX02000005_1_87 | -
rxn08854_c0: Lysine transporter | L-Lysine [extracellular space] + H+ [extracellular space] <-> H+ [cytosol] + L-Lysine [cytosol] | several | - | ABXX02000004_1_70 or ABXX02000004_1_98 or ABXX02000005_1_87 | -
rxn05154_c0: ATP phosphohydrolase (polar-amino-acid-importing) | H2O [cytosol] + ATP [cytosol] + L-Arginine [extracellular space] -> H+ [cytosol] + ADP [cytosol] + Phosphate [cytosol] + L-Arginine [cytosol] | several | 3.6.3.21, 3.A.1.3.- | ABXX02000001_1_116 or ABXX02000007_1_18 or ABXX02000007_1_19 | -
rxn05303_c0: Arginine symporter | L-Arginine [extracellular space] + H+ [extracellular space] <-> H+ [cytosol] + L-Arginine [cytosol] | several | - | ABXX02000004_1_70 or ABXX02000004_1_98 or ABXX02000005_1_87 | -
rxn08154_c0: L-arginine transport out via proton antiport (cytoplasm to periplasm) | L-Arginine [cytosol] + H+ [extracellular space] -> H+ [cytosol] + L-Arginine [extracellular space] | several | - | ABXX02000004_1_70 or ABXX02000004_1_98 or ABXX02000005_1_87 | -
rxn05160_c0: monosaccharide-transporting ATPase | H2O [cytosol] + ATP [cytosol] + D-Ribose [extracellular space] -> H+ [cytosol] + ADP [cytosol] + Phosphate [cytosol] + D-Ribose [cytosol] | several | 3.6.3.17 | ABXX02000007_1_30 | -
rxn05644_c0: D-ribose transport out via ABC system | H2O [cytosol] + ATP [cytosol] + D-Ribose [cytosol] -> H+ [cytosol] + ADP [cytosol] + Phosphate [cytosol] + D-Ribose [extracellular space] | several | 3.A.1.2.- | ABXX02000007_1_30 | -
rxn05161_c0: nonpolar-amino-acid-transporting ATPase | H2O [cytosol] + ATP [cytosol] + L-Leucine [extracellular space] -> H+ [cytosol] + ADP [cytosol] + Phosphate [cytosol] + L-Leucine [cytosol] | several | 3.6.3.22 | ABXX02000001_1_139 or ABXX02000001_1_140 or ABXX02000001_1_142 | -
rxn05240_c0: L-leucine transport in via sodium symport | L-Leucine [extracellular space] + Na+ [extracellular space] <-> L-Leucine [cytosol] + Na+ [cytosol] | several | - | ABXX02000001_1_89 | -
rxn05243_c0: Branched chain amino acid:H+ symporter (Leucine) | L-Leucine [extracellular space] + H+ [extracellular space] <-> H+ [cytosol] + L-Leucine [cytosol] | several | - | ABXX02000001_1_89 | -
rxn13339_c0: L-leucine transport in via proton antiport (vacuolar) | L-Leucine [cytosol] + H+ [extracellular space] -> H+ [cytosol] + L-Leucine [extracellular space] | several | - | ABXX02000001_1_89 | -
rxn05164_c0: ATP phosphohydrolase (polar-amino-acid-importing) | H2O [cytosol] + ATP [cytosol] + L-Histidine [extracellular space] -> H+ [cytosol] + ADP [cytosol] + Phosphate [cytosol] + L-Histidine [cytosol] | several | 3.6.3.21 | ABXX02000003_1_439 or ABXX02000003_1_441 | -
rxn05299_c0: HISt2 | L-Histidine [extracellular space] + H+ [extracellular space] <-> H+ [cytosol] + L-Histidine [cytosol] | several | - | ABXX02000004_1_106 or ABXX02000004_1_70 or ABXX02000004_1_75 or ABXX02000004_1_98 or ABXX02000005_1_87 | -
rxn13314_c0: L-histidine transport in via proton antiport (vacuolar) | L-Histidine [cytosol] + H+ [extracellular space] -> H+ [cytosol] + L-Histidine [extracellular space] | several | - | ABXX02000004_1_106 or ABXX02000004_1_70 or ABXX02000004_1_75 or ABXX02000004_1_98 or ABXX02000005_1_87 | -
rxn05166_c0: Cobalt-ABC transport | H2O [cytosol] + ATP [cytosol] + Co2+ [extracellular space] -> H+ [cytosol] + ADP [cytosol] + Phosphate [cytosol] + Co2+ [cytosol] | several | - | ABXX02000002_1_208 or ABXX02000002_1_415 or ABXX02000004_1_113 or ABXX02000006_1_13 or ABXX02000006_1_14 | -
rxn08239_c0: Cobalt (Co+2) ABC transporter (periplasm) | H2O [cytosol] + ATP [cytosol] + Co2+ [cytosol] -> H+ [cytosol] + ADP [cytosol] + Phosphate [cytosol] + Co2+ [extracellular space] | several | - | ABXX02000002_1_208 or ABXX02000002_1_415 or ABXX02000004_1_113 or ABXX02000006_1_13 or ABXX02000006_1_14 | -
rxn08240_c0: cobalt (Co+2) transport out via proton antiport (periplasm) | Co2+ [cytosol] + 2 H+ [extracellular space] <-> 2 H+ [cytosol] + Co2+ [extracellular space] | several | - | - | -
rxn05169_c0: ATP phosphohydrolase (polar-amino-acid-importing) | H2O [cytosol] + ATP [cytosol] + L-Threonine [extracellular space] -> H+ [cytosol] + ADP [cytosol] + Phosphate [cytosol] + L-Threonine [cytosol] | several | 3.6.3.21 | ABXX02000001_1_116 or ABXX02000001_1_141 or ABXX02000001_1_142 or ABXX02000001_1_78 or ABXX02000007_1_18 or ABXX02000007_1_19 | -
rxn05300_c0: THRt2 | L-Threonine [extracellular space] + H+ [extracellular space] <-> H+ [cytosol] + L-Threonine [cytosol] | several | - | ABXX02000004_1_106 or ABXX02000004_1_70 or ABXX02000004_1_98 or ABXX02000005_1_87 | -
rxn09304_c0: L-threonine efflux transport via proton antiport (periplasm) | L-Threonine [cytosol] + H+ [extracellular space] -> H+ [cytosol] + L-Threonine [extracellular space] | several | - | ABXX02000004_1_106 or ABXX02000004_1_70 or ABXX02000004_1_98 or ABXX02000005_1_87 | -
rxn09306_c0: L-threonine  via sodium symport (periplasm) | L-Threonine [extracellular space] + Na+ [extracellular space] <-> L-Threonine [cytosol] + Na+ [cytosol] | several | - | ABXX02000004_1_106 or ABXX02000004_1_70 or ABXX02000004_1_98 or ABXX02000005_1_87 | -
rxn12456_c0: transport of l-threonine [cytosol-extraorganism](secondary antiport) | L-Threonine [cytosol] + H+ [extracellular space] <-> H+ [cytosol] + L-Threonine [periplasm] | several | - | ABXX02000004_1_106 or ABXX02000004_1_70 or ABXX02000004_1_98 or ABXX02000005_1_87 | -
rxn05173_c0: L-arabinose transport via ABC system | H2O [cytosol] + ATP [cytosol] + L-Arabinose [extracellular space] -> H+ [cytosol] + ADP [cytosol] + Phosphate [cytosol] + L-Arabinose [cytosol] | several | - | ABXX02000002_1_261 or ABXX02000007_1_30 | -
rxn05500_c0: L-arabinose transport via proton symport | L-Arabinose [extracellular space] + H+ [extracellular space] <-> H+ [cytosol] + L-Arabinose [cytosol] | several | - | ABXX02000001_1_224 or ABXX02000007_1_12 | -
rxn08141_c0: L-arabinose transport via proton antiport (periplasm) | L-Arabinose [cytosol] + H+ [extracellular space] -> H+ [cytosol] + L-Arabinose [extracellular space] | several | - | ABXX02000001_1_224 or ABXX02000007_1_12 | -
rxn05174_c0: nickel transport via ABC system | H2O [cytosol] + ATP [cytosol] + Ni2+ [extracellular space] -> H+ [cytosol] + ADP [cytosol] + Phosphate [cytosol] + Ni2+ [cytosol] | several | 3.6.3.24, 7.2.2.i | ABXX02000002_1_208 or ABXX02000002_1_252 or ABXX02000002_1_415 or ABXX02000004_1_113 or ABXX02000006_1_13 or ABXX02000006_1_14 | -
rxn08989_c0: Nickle (Ni+2) ABC transporter (periplasm) | H2O [cytosol] + ATP [cytosol] + Ni2+ [cytosol] -> H+ [cytosol] + ADP [cytosol] + Phosphate [cytosol] + Ni2+ [extracellular space] | several | - | ABXX02000002_1_208 or ABXX02000002_1_252 or ABXX02000002_1_415 or ABXX02000004_1_113 or ABXX02000006_1_13 or ABXX02000006_1_14 | -
rxn08990_c0: nickle (Ni+2) transport out via proton antiport (periplasm) | Ni2+ [cytosol] + 2 H+ [extracellular space] <-> 2 H+ [cytosol] + Ni2+ [extracellular space] | several | - | ABXX02000002_1_300 | -
rxn05179_c0: nonpolar-amino-acid-transporting ATPase | H2O [cytosol] + ATP [cytosol] + L-Isoleucine [extracellular space] -> H+ [cytosol] + ADP [cytosol] + Phosphate [cytosol] + L-Isoleucine [cytosol] | several | 3.6.3.22 | ABXX02000001_1_139 or ABXX02000001_1_140 or ABXX02000001_1_142 | -
rxn05241_c0: L-isoleucine transport in via sodium symport | L-Isoleucine [extracellular space] + Na+ [extracellular space] <-> L-Isoleucine [cytosol] + Na+ [cytosol] | several | - | ABXX02000001_1_315 or ABXX02000001_1_89 or ABXX02000005_1_87 | -
rxn05244_c0: Branched chain amino acid:H+ symporter (Isoleucine) | L-Isoleucine [extracellular space] + H+ [extracellular space] <-> H+ [cytosol] + L-Isoleucine [cytosol] | several | - | ABXX02000001_1_315 or ABXX02000001_1_89 or ABXX02000005_1_87 | -
rxn13321_c0: L-isoleucine transport in via proton antiport (vacuolar) | L-Isoleucine [cytosol] + H+ [extracellular space] -> H+ [cytosol] + L-Isoleucine [extracellular space] | several | - | ABXX02000001_1_315 or ABXX02000001_1_89 or ABXX02000005_1_87 | -
rxn05237_c0: ATP phosphohydrolase (polar-amino-acid-importing) | H2O [cytosol] + ATP [cytosol] + L-Cysteine [extracellular space] -> H+ [cytosol] + ADP [cytosol] + Phosphate [cytosol] + L-Cysteine [cytosol] | several | 3.6.3.21 | ABXX02000001_1_116 or ABXX02000005_1_98 or ABXX02000007_1_18 or ABXX02000007_1_19 | -
rxn08280_c0: L-cysteine export via ABC system (cytoplasm to periplasm) | H2O [cytosol] + ATP [cytosol] + L-Cysteine [cytosol] -> H+ [cytosol] + ADP [cytosol] + Phosphate [cytosol] + L-Cysteine [extracellular space] | several | - | ABXX02000001_1_116 or ABXX02000005_1_98 or ABXX02000007_1_18 or ABXX02000007_1_19 | -
rxn09690_c0: L-cysteine reversible transport via proton symport | H+ [extracellular space] + L-Cysteine [extracellular space] <-> H+ [cytosol] + L-Cysteine [cytosol] | several | - | ABXX02000004_1_106 or ABXX02000004_1_70 or ABXX02000004_1_98 or ABXX02000005_1_87 | -
rxn05508_c0: L-asparagine transport in via proton symport | H+ [extracellular space] + L-Asparagine [extracellular space] <-> H+ [cytosol] + L-Asparagine [cytosol] | several | - | ABXX02000004_1_106 or ABXX02000004_1_70 or ABXX02000004_1_98 or ABXX02000005_1_87 | -
rxn13229_c0: L-asparagine transport in via proton antiport (vacuolar) | L-Asparagine [cytosol] + H+ [extracellular space] -> H+ [cytosol] + L-Asparagine [extracellular space] | several | - | ABXX02000004_1_106 or ABXX02000004_1_70 or ABXX02000004_1_98 or ABXX02000005_1_87 | -
rxn08160_c0: L-asparagine transport via ABC system (periplasm) | H2O [cytosol] + ATP [cytosol] + L-Asparagine [extracellular space] -> H+ [cytosol] + ADP [cytosol] + Phosphate [cytosol] + L-Asparagine [cytosol] | several | 3.6.3.21 | ABXX02000001_1_116 or ABXX02000001_1_78 or ABXX02000007_1_18 or ABXX02000007_1_19 | -
rxn05513_c0: calcium efflux  via ABC system | H2O [cytosol] + ATP [cytosol] + Ca2+ [cytosol] -> H+ [cytosol] + ADP [cytosol] + Phosphate [cytosol] + Ca2+ [extracellular space] | several | 3.6.3.-, 3.6.3.8, 7.2.2.h | ABXX02000002_1_252 | -
rxn10447_c0: calcium transport via ABC system | H2O [cytosol] + ATP [cytosol] + Ca2+ [extracellular space] -> H+ [cytosol] + ADP [cytosol] + Phosphate [cytosol] + Ca2+ [cytosol] | several | 3.6.3.- | ABXX02000002_1_252 | -
rxn05516_c0: Cadmium-translocating P-type ATPase | H2O [cytosol] + ATP [cytosol] + Cd2+ [cytosol] -> H+ [cytosol] + ADP [cytosol] + Phosphate [cytosol] + Cd2+ [extracellular space] | several | 3.6.3.3, 3.6.3.46, 3.A.3.-.- | ABXX02000002_1_252 or ABXX02000002_1_415 | -
rxn08196_c0: cadmium (Cd+2) transport out via proton antiport (periplasm) | H+ [extracellular space] + Cd2+ [cytosol] <-> H+ [cytosol] + Cd2+ [extracellular space] | several | - | - | -
rxn10453_c0: cadmium transport in via ABC system | H2O [cytosol] + ATP [cytosol] + Cd2+ [extracellular space] -> H+ [cytosol] + ADP [cytosol] + Phosphate [cytosol] + Cd2+ [cytosol] | several | - | ABXX02000002_1_252 or ABXX02000002_1_415 | -
rxn05528_c0: Copper-transporting ATPase | H2O [cytosol] + ATP [cytosol] + Cu2+ [cytosol] -> H+ [cytosol] + ADP [cytosol] + Phosphate [cytosol] + Cu2+ [extracellular space] | several | 3.6.3.-, 3.6.3.4, 3.A.3.-.- | ABXX02000002_1_415 | -
rxn10481_c0: Copper transport via ABC system | H2O [cytosol] + ATP [cytosol] + Cu2+ [extracellular space] -> H+ [cytosol] + ADP [cytosol] + Phosphate [cytosol] + Cu2+ [cytosol] | several | - | ABXX02000002_1_415 | -
rxn08779_c0: Lactose transport via proton aniport (periplasm) | LACT [cytosol] + H+ [extracellular space] -> H+ [cytosol] + LACT [extracellular space] | several | - | ABXX02000006_1_35 | -
rxn08781_c0: Lactose transport via proton symport (periplasm) | H+ [extracellular space] + LACT [extracellular space] <-> H+ [cytosol] + LACT [cytosol] | several | - | ABXX02000006_1_35 | -